Lu2021-Genome scale metabolic models for yeast species of clade Pichiaceae (rpazuki/Organisms-Of-Interest): Tryptophan metabolism
Organism: an organism or community that the file does not name
19 reactions and 10 genes.

- 2 acetyl-CoA <=> acetoacetyl-CoA + CoA in the cytoplasm. acetyl-CoA C-acetyltransferase (EC 2.3.1.9), encoded by YPL028W.
- 2 acetyl-CoA <=> acetoacetyl-CoA + CoA in the mitochondrion. acetyl-CoA C-acetyltransferase (EC 2.3.1.9), encoded by YPL028W.
- acetaldehyde + H2O + NAD => acetate + 2 H+ + NADH in the mitochondrion. aldehyde dehydrogenase (acetylaldehyde, NAD) (EC 1.2.1.5), encoded by YER073W or YER073W or YER073W. PMID 15256563.
- acetaldehyde + H2O + NADP(+) => acetate + 2 H+ + NADPH in the mitochondrion. aldehyde dehydrogenase (acetylaldehyde, NADP) (EC 1.2.1.5), encoded by YER073W or YER073W or YER073W. PMID 15256563.
- H2O + indol-3-ylacetaldehyde + NAD => 2 H+ + indole-3-acetate + NADH in the mitochondrion. aldehyde dehydrogenase (indole-3-acetaldehyde, NAD) (EC 1.2.1.5), encoded by YER073W or YER073W or YER073W.
- H2O + indol-3-ylacetaldehyde + NADP(+) => 2 H+ + indole-3-acetate + NADPH in the mitochondrion. aldehyde dehydrogenase (indole-3-acetaldehyde, NADP) (EC 1.2.1.5), encoded by YER073W or YER073W or YER073W. PMID 9675847.
- 4-aminobutanal + H2O + NAD => gamma-aminobutyrate + 2 H+ + NADH in the mitochondrion. Aminobutyraldehyde dehydrogenase (EC 1.2.1.5), encoded by YER073W or YER073W or YER073W.
- H+ + L-kynurenine + NADPH + oxygen => 3-hydroxy-L-kynurenine + H2O + NADP(+) in the cytoplasm. kynurenine 3-monooxygenase (EC 1.14.13.9), encoded by YBL098W. PMID 12062417.
- acetaldehyde + H2O + NADP(+) => acetate + 2 H+ + NADPH in the cytoplasm. aldehyde dehydrogenase (acetaldehyde, NADP) (EC 1.2.1.4), encoded by YER073W or YER073W or YER073W. PMID 15256563.
- H2O + indol-3-ylacetaldehyde + NADP(+) => 2 H+ + indole-3-acetate + NADPH in the cytoplasm. aldehyde dehydrogenase (indole-3-acetaldehyde, NADP) (EC 1.2.1.4), encoded by YER073W or YER073W or YER073W.
- L-tryptophan + oxygen => N-formyl-L-kynurenine in the cytoplasm. L-tryptophan:oxygen 2,3-oxidoreductase (decyclizing) (EC 1.13.11.52), encoded by YJR078W. PMID 12062417.
- L-kynurenine + pyruvate <=> L-alanine + kynurenic acid in the cytoplasm. kynurenine aminotransferase (EC 2.6.1.7), encoded by YJL060W. PMID 18205391.
- 2-oxoadipic acid + L-glutamate <=> 2-oxoglutarate + L-2-aminoadipate in the cytoplasm. 2-aminoadipate transaminase (EC 2.6.1.39, 2.6.1.57, 2.6.1.7), encoded by YER152C or YGL202W or YJL060W. PMID 10714900, 19342587.
- 2-oxoglutarate + L-phenylalanine <=> keto-phenylpyruvate + L-glutamate in the cytoplasm. phenylalanine transaminase (EC 2.6.1.39, 2.6.1.57), encoded by YGL202W. PMID 9491082, 9491083.
- 3-(4-hydroxyphenyl)pyruvate + L-glutamate <=> 2-oxoglutarate + L-tyrosine in the cytoplasm. tyrosine transaminase (EC 2.6.1.39, 2.6.1.57), encoded by YGL202W. PMID 9491082, 9491083.
- 2-oxoglutarate + L-tryptophan => indole-3-pyruvate + L-glutamate in the cytoplasm. tryptophan transaminase (EC 2.6.1.39, 2.6.1.57), encoded by YGL202W. PMID 9491082, 9491083.
- dihydrolipoamide + NAD => H+ + lipoamide + NADH in the mitochondrion. glycine-cleavage complex (lipoamide) (EC 1.2.4.2, 1.4.4.2, 1.8.1.4, 2.1.2.10, 2.3.1.61), encoded by YDR148C and YFL018C and YIL125W.
- 2-oxoglutarate + H+ + lipoamide => CO2 + S(8)-succinyldihydrolipoamide in the mitochondrion. oxoglutarate dehydrogenase (lipoamide) (EC 1.2.4.2, 1.8.1.4, 2.3.1.61), encoded by YDR148C and YFL018C and YIL125W. PMID 10224250.
- CoA + S(8)-succinyldihydrolipoamide => dihydrolipoamide + succinyl-CoA in the mitochondrion. oxoglutarate dehydrogenase (dihydrolipoamide S-succinyltransferase) (EC 1.2.4.2, 1.8.1.4, 2.3.1.61), encoded by YDR148C and YFL018C and YIL125W. PMID 2178788.